Leptothrix_0 (cgj-tang/MAMBO_MCMC_run): Porphyrin and chlorophyll metabolism
Organism: an organism or community that the file does not name
30 reactions and 26 genes.
The model file names no subsystems; reactions are grouped by the subsystem or pathway that their identifiers have in BiGG, VMH, KEGG or MetaCyc, so a group may be only a fragment of its pathway.

reaction | equation | compartment | EC | gene rule | PMID
rxn02056_c0: S-Adenosyl-L-methionine:uroporphyrin-III C-methyltransferase | 2 H+ + Siroheme <=> Sirohydrochlorin + Fe2+ | cytosol_0 | 4.99.1.4 | kb|g.1257.peg.900 | -
rxn04045_c0: sirohydrochlorin cobalt-lyase | 2 H+ + Co2+ + Sirohydrochlorin <=> Cobalt-precorrin 2 | cytosol_0 | 4.99.1.3 | kb|g.1257.peg.1371 | -
rxn02774_c0: S-Adenosyl-L-methionine:uroporphyrin-III C-methyltransferase | NAD + Precorrin 2 <=> NADH + H+ + Sirohydrochlorin | cytosol_0 | 1.3.1.76 | ((kb|g.1257.peg.2503) or (kb|g.1257.peg.900) or (kb|g.1257.peg.4115)) or (kb|g.1257.peg.900) | -
rxn00056_c0: Fe(II):oxygen oxidoreductase | O2 + 4 H+ + 4 Fe2+ <=> 2 H2O + 4 fe3 | cytosol_0 | 1.16.3.1 | kb|g.1257.peg.1231 | -
rxn00224_c0: Protoporphyrin ferro-lyase | Protoporphyrin + Fe2+ <=> Heme + 2 H+ | cytosol_0 | 4.99.1.1 | kb|g.1257.peg.1303 | -
rxn08707_c0: Heme O synthase | H2O + Heme + Farnesyldiphosphate <=> PPi + hemeO | cytosol_0 | 2.5.1.- | kb|g.1257.peg.3181 | -
rxn02897_c0: Nicotinate-nucleotide:dimethylbenzimidazole | Nicotinate ribonucleotide + Dimethylbenzimidazole <=> H+ + Niacin + alpha-Ribazole 5'-phosphate | cytosol_0 | 2.4.2.21 | (kb|g.1257.peg.2307) or (kb|g.1257.peg.1009) | -
rxn03150_c0: alpha-ribazole 5-phosphate phosphatase | H2O + alpha-Ribazole 5'-phosphate => Phosphate + H+ + alpha-Ribazole | cytosol_0 | 3.1.3.73 | (kb|g.1257.peg.3924) or (kb|g.1257.peg.1108) | -
rxn03538_c0: Adenosylcobalamin 5'-phosphate synthase | alpha-Ribazole + Adenosylcobinamide-GDP <=> GMP + Calomide | cytosol_0 | 2.7.8.26 | kb|g.1257.peg.1293 | -
rxn08194_c0: cob(I)alamin adenosyltransferase | ATP + Cbl <=> Calomide + Triphosphate | cytosol_0 | 2.5.1.17 | kb|g.1257.peg.4142 | -
rxn05029_c0: ATP:cobinamide Cobeta-adenosyltransferase | ATP + Cobinamide <=> Triphosphate + Adenosyl cobinamide | cytosol_0 | 2.5.1.17 | kb|g.1257.peg.4142 | -
rxn03535_c0: ATP:cob(I)yrinic acid-a,c-diamide Cobeta-adenosyltransferase | ATP + Cob(I)yrinate diamide <=> Triphosphate + Adenosyl cobyrinate diamide | cytosol_0 | 2.5.1.17 | kb|g.1257.peg.4142 | -
rxn03540_c0: adenosylcobyric acid synthase (glutamine-hydrolysing) | 4 H2O + 4 ATP + 4 L-Glutamine + Adenosyl cobyrinate diamide <=> 4 ADP + 4 Phosphate + 4 L-Glutamate + 4 H+ + Adenosylcobyric acid | cytosol_0 | 6.3.5.10 | kb|g.1257.peg.1188 | -
rxn06937_c0: L-Glutamate:tRNA(Glu) ligase (AMP-forming) | ATP + L-Glutamate + H+ + tRNA-Glu => PPi + AMP + L-Glutamyl-tRNA-Glu | cytosol_0 | 6.1.1.17, 6.1.1.24 | kb|g.1257.peg.537 | -
rxn06591_c0: L-glutamate-semialdehyde: NADP+ | NADPH + H+ + L-Glutamyl-tRNA-Glu <=> NADP + L-Glutamate1-semialdehyde + tRNA-Glu | cytosol_0 | 1.2.1.70 | kb|g.1257.peg.3523 | -
rxn01629_c0: (S)-4-Amino-5-oxopentanoate 4,5-aminomutase | 5-Aminolevulinate <=> L-Glutamate1-semialdehyde | cytosol_0 | 5.4.3.8 | kb|g.1257.peg.3392 | -
rxn05054_c0: adenosylcobyric acid:(R)-1-aminopropan-2-ol ligase (ADP-forming) | ATP + 1-Aminopropan-2-ol + Adenosylcobyric acid <=> ADP + Phosphate + H+ + Adenosyl cobinamide | cytosol_0 | 6.3.1.10 | kb|g.1257.peg.4187 | -
rxn04413_c0: rxn04413 | GTP + Adenosyl cobinamide <=> GDP + H+ + Adenosyl cobinamide phosphate | cytosol_0 | 2.7.1.156 | kb|g.1257.peg.1677 | -
rxn04384_c0: adenosylcobyric acid:(R)-1-aminopropan-2-yl phosphate ligase | ATP + (R)-1-Aminopropan-2-yl phosphate + Adenosylcobyric acid <=> ADP + Phosphate + 2 H+ + Adenosyl cobinamide phosphate | cytosol_0 | 6.3.1.10 | kb|g.1257.peg.4187 | -
rxn03537_c0: Adenosyl cobinamide phosphate guanyltransferase | GTP + H+ + Adenosyl cobinamide phosphate <=> PPi + Adenosylcobinamide-GDP | cytosol_0 | 2.7.7.62 | kb|g.1257.peg.1677 | -
rxn03536_c0: Adenosyl cobinamide kinase | ATP + Adenosyl cobinamide <=> ADP + H+ + Adenosyl cobinamide phosphate | cytosol_0 | 2.7.1.156 | kb|g.1257.peg.1677 | -
rxn00029_c0: 5-Aminolevulinate hydro-lyase(adding 5-aminolevulinate and | 2 5-Aminolevulinate => 2 H2O + H+ + Porphobilinogen | cytosol_0 | 4.2.1.24 | kb|g.1257.peg.3920 | -
rxn00060_c0: Porphobilinogen ammonia-lyase (polymerizing) | H2O + 4 Porphobilinogen => 4 NH3 + Hydroxymethylbilane | cytosol_0 | 2.5.1.61, 4.3.1.8 | kb|g.1257.peg.4239 | -
rxn02264_c0: Hydroxymethylbilane hydro-lyase(cyclizing) | Hydroxymethylbilane <=> H2O + UroporphyrinogenIII | cytosol_0 | 4.2.1.75 | kb|g.1257.peg.4303 | -
rxn02287_c0: S-Adenosyl-L-methionine:uroporphyrin-III C-methyltransferase | 2 S-Adenosyl-L-methionine + UroporphyrinogenIII <=> 2 S-Adenosyl-homocysteine + 2 H+ + Precorrin 2 | cytosol_0 | 2.1.1.107 | (kb|g.1257.peg.2503) or (kb|g.1257.peg.900) or (kb|g.1257.peg.4115) | -
rxn02288_c0: Uroporphyrinogen-III carboxy-lyase | 4 H+ + UroporphyrinogenIII <=> 4 CO2 + CoproporphyrinogenIII | cytosol_0 | 4.1.1.37 | kb|g.1257.peg.2576 | -
rxn04704_c0: coproporphyrinogen-III:S-adenosyl-L-methionine | 2 S-Adenosyl-L-methionine + CoproporphyrinogenIII <=> 2 CO2 + 2 L-Methionine + ProtoporphyrinogenIX + 2 5'-Deoxyadenosine | cytosol_0 | 1.3.98.3, 1.3.99.22 | (kb|g.1257.peg.4182) or (kb|g.1257.peg.2478) | -
rxn02303_c0: Coproporphyrinogen:oxygen oxidoreductase(decarboxylating) | O2 + 2 H+ + CoproporphyrinogenIII <=> 2 H2O + 2 CO2 + ProtoporphyrinogenIX | cytosol_0 | 1.3.3.3 | kb|g.1257.peg.1979 | -
rxn02304_c0: Protoporphyrinogen-IX:oxygen oxidoreductase | 3 O2 + 2 ProtoporphyrinogenIX => 6 H2O + 2 Protoporphyrin | cytosol_0 | 1.3.3.4 | unknown gene | -
rxn03384_c0: Uroporphyrinogen I carboxy-lyase | 4 H+ + UroporphyrinogenI <=> 4 CO2 + CoproporphyrinogenI | cytosol_0 | 4.1.1.37 | kb|g.1257.peg.2576 | -